Alanine and Aspartate Metabolism in an organism or community that the file does not name
Subsystem of SRR9205930.asm1 (Gibbons-Lab/2021_microbiome_course_data), a genome-scale metabolic model of an organism or community that the file does not name. It holds 9 reactions and 10 genes.
The model file names no subsystems; reactions are grouped by the subsystem or pathway that their identifiers have in BiGG, VMH, KEGG or MetaCyc, so a group may be only a fragment of its pathway.

1. Alanine racemase (ALAR), EC 5.1.1.1
   L-Alanine ⇌ D-Alanine  (cytosol)
   Genes: k141_60_167 or k141_63_40

2. L-alanine transaminase (ALATA_L), EC 2.6.1.2
   2-Oxoglutarate + L-Alanine ⇌ L-Glutamate + Pyruvate  (cytosol)
   Genes: k141_21_157

3. Aspartate transaminase (ASPTA), EC 2.6.1.1
   2-Oxoglutarate + L-Aspartate ⇌ L-Glutamate + Oxaloacetate  (cytosol)
   Genes: k141_21_157 or k141_33_24 or k141_33_40

4. L-asparaginase (ASNNpp), EC 3.5.1.1, 3.5.1.38, 3.5.5.4
   L-Asparagine + H2O → L-Aspartate + Ammonium  (periplasm)
   Genes: k141_29_75

5. L-asparaginase (ASNN), EC 3.5.1.1, 3.5.1.38, 3.5.5.4
   L-Asparagine + H2O → L-Aspartate + Ammonium  (cytosol)
   Genes: k141_29_75 or k141_39_8

6. Asparagine synthase (glutamine-hydrolysing) (ASNS1), EC 6.3.5.4
   L-Aspartate + ATP + L-Glutamine + H2O → AMP + L-Asparagine + L-Glutamate + H+ + Diphosphate  (cytosol)
   Genes: k141_17_36 or k141_39_8

7. Asparagine synthetase (ASNS2), EC 6.3.1.1, 6.3.5.4
   L-Aspartate + ATP + Ammonium → AMP + L-Asparagine + H+ + Diphosphate  (cytosol)
   Genes: k141_17_36

8. L-aspartate oxidase (ASPO1), EC 1.4.3.16, 1.4.3.2
   L-Aspartate + H2O + O2 → Hydrogen peroxide + Ammonium + Oxaloacetate  (cytosol)
   Genes: k141_52_295

9. L-aspartase (ASPT), EC 4.3.1.1
   L-Aspartate → Fumarate + Ammonium  (cytosol)
   Genes: k141_60_175